Reactions with no subsystem in Bacteroidales bacterium UBA4676 (part 1 of 2)
Subsystem of 1950585.0 (lanl/friendlyNets), a genome-scale metabolic model of Bacteroidales bacterium UBA4676. It holds 209 reactions and 146 genes.

1. FACOAL160(ISO) (rxn05250_c0), EC 6.2.1.3
   fa6 + ATP + CoA => AMP + fa6coa + PPi  (cytosol)
   Genes: MDA3822228.1 or MDA3822925.1 or MDA3821412.1

2. isohexadecanoyl-1-acylglycerol-3-phosphate O-acyltransferase (rxn10219_c0), EC 2.3.1.51
   1-isohexadecanoyl-sn-glycerol 3-phosphate + fa6coa => CoA + H+ + 1,2-diisohexadecanoyl-sn-glycerol 3-phosphate  (cytosol)
   Genes: MDA3823387.1

3. DNA replication (rxn13783_c0)
   => DNA replication  (cytosol)
   Genes: (MDA3823328.1 and (MDA3823281.1 or MDA3822759.1) and MDA3823924.1 and (MDA3821937.1 or MDA3822659.1) and (MDA3823050.1 or MDA3821280.1 or MDA3823723.1) and MDA3823414.1 and MDA3821936.1 and MDA3822564.1) or MDA3824259.1 or MDA3823433.1

4. biomass (bio1)
   0.00280616 Heme + 0.00280616 Siroheme + 0.00280616 Spermidine + 0.0311453 phosphatidylethanolamine dioctadecanoyl + 0.0311453 Phosphatidylglycerol dioctadecanoyl + 0.00280616 Mn2+ + 0.00280616 Co2+ + 0.00280616 Cu2+ + 0.0250106 core oligosaccharide lipid A + 0.00280616 Ca2+ + 0.0311453 Stearoylcardiolipin (B. subtilis) + 0.00280616 Calomide + 0.00280616 Tetrahydrofolate + 0.00280616 Ubiquinone-8 + 0.00280616 Fe2+ + 0.0250106 Peptidoglycan polymer (n subunits) + 0.00280616 Menaquinone 8 + 0.00280616 Riboflavin + 0.00280616 NAD + 40.1102 ATP + 0.219088 L-Glutamate + 0.0908319 UTP + 0.00280616 FMN + 0.00280616 CoA + 0.00280616 Sulfate + 0.427934 L-Alanine + DNA replication + 0.00280616 Zn2+ + 0.211073 L-Threonine + 0.00280616 10-Formyltetrahydrofolate + 0.00280616 Pyridoxal phosphate + 0.00280616 BIOT + 0.00280616 ACP + 0.246697 L-Arginine + 0.00280616 S-Adenosyl-L-methionine + 0.0157642 TTP + Protein biosynthesis + 0.135407 GTP + 0.375389 L-Leucine + 0.00280616 GSH + 0.200831 L-Aspartate + 0.184355 L-Proline + 0.0841036 CTP + 0.00280616 2-Demethylmenaquinone 8 + 0.241799 L-Isoleucine + 0.219088 L-Glutamine + 0.00280616 NADP + 0.00280616 5-Methyltetrahydrofolate + 0.50987 Glycine + 0.154519 L-Phenylalanine + RNA transcription + 0.00280616 Putrescine + 0.0162769 dCTP + 0.200831 L-Asparagine + 0.127801 L-Methionine + 0.00280616 UDP-N-acetylglucosamine + 0.0157642 dATP + 0.00280616 Cl- + 0.352233 L-Valine + 0.0250106 Bactoprenyl diphosphate + 0.120677 L-Tyrosine + 0.0472019 L-Tryptophan + 0.0162769 dGTP + 0.00280616 fe3 + 0.0761465 L-Cysteine + 0.00280616 TPP + 0.0792636 L-Histidine + 35.5403 H2O + 0.00280616 FAD + 0.179456 L-Serine + 0.00280616 K+ + 0.285438 L-Lysine + 0.00280616 Mg => Biomass + 0.00280616 Dimethylbenzimidazole + 0.00280616 apo-ACP + 40 ADP + 40 H+ + 0.4846 PPi + 39.9972 Phosphate + 0.0250106 Peptidoglycan polymer (n-1 subunits) + 0.00280616 Cobinamide  (cytosol)

5. Peptidoglycan subunit synthesis (rxn10199_c0)
   Peptidoglycan polymer (n-1 subunits) + Undecaprenyl-diphospho-N-acetylmuramoyl--N-acetylglucosamine-L-ala-D-glu-meso-2-6-diaminopimeloyl-D-ala-D-ala <=> Peptidoglycan polymer (n subunits) + Bactoprenyl diphosphate  (cytosol)
   Genes: MDA3821344.1 or MDA3822532.1

6. O16 antigen polymerase (periplasm) (rxn09023_c0)
   (O16 antigen)x2 undecaprenyl diphosphate + O16 antigen undecaprenyl diphosphate <=> Bactoprenyl diphosphate + (O16 antigen)x3 undecaprenyl diphosphate  (cytosol)
   Genes: MDA3823304.1

7. O16 antigen polymerase (periplasm) (rxn09022_c0)
   2 O16 antigen undecaprenyl diphosphate <=> Bactoprenyl diphosphate + (O16 antigen)x2 undecaprenyl diphosphate  (cytosol)
   Genes: MDA3823304.1

8. isohexadecanoyl-CDPdiacylglycerol-serine O-phosphatidyltransferase (rxn10231_c0), EC 2.7.8.8
   CDP-1,2-diisohexadecanoylglycerol + L-Serine => Diisohexadecanoylphosphatidylserine + CMP + 2 H+  (cytosol)
   Genes: MDA3822928.1

9. aminopeptidase (rxn12637_c0), EC 3.4.13.18
   gly-asp-L + H2O <=> Glycine + L-Aspartate  (cytosol)
   Genes: MDA3822632.1 or MDA3822198.1 or MDA3822198.1 or MDA3822746.1

10. Gly-Phe aminopeptidase (rxn12846_c0), EC 3.4.11.2
   Gly-Phe + H2O <=> L-Phenylalanine + Glycine  (cytosol)
   Genes: MDA3822632.1 or MDA3822198.1 or MDA3822198.1 or MDA3822746.1

11. aminopeptidase (rxn12641_c0), EC 3.4.13.18
   H2O + L-alanylglycine <=> L-Alanine + Glycine  (cytosol)
   Genes: MDA3822632.1 or MDA3822198.1 or MDA3822198.1 or MDA3822746.1

12. Gly-Try aminopeptidase (rxn12847_c0), EC 3.4.11.2
   Gly-Tyr + H2O <=> L-Tyrosine + Glycine  (cytosol)
   Genes: MDA3822632.1 or MDA3822198.1 or MDA3822198.1 or MDA3822746.1

13. aminopeptidase (rxn12646_c0), EC 3.4.13.18
   Gly-Gln + H2O <=> Glycine + L-Glutamine  (cytosol)
   Genes: MDA3822632.1 or MDA3822198.1 or MDA3822198.1 or MDA3822746.1

14. Gly-Cys aminopeptidase (rxn12844_c0), EC 3.4.11.2
   Gly-Cys + H2O <=> Glycine + L-Cysteine  (cytosol)
   Genes: MDA3822632.1 or MDA3822198.1 or MDA3822198.1 or MDA3822746.1

15. methionyl aminopeptidase (rxn12634_c0)
   gly-glu-L + H2O <=> L-Glutamate + Glycine  (cytosol)
   Genes: MDA3822632.1 or MDA3822198.1 or MDA3822198.1 or MDA3822746.1

16. methionyl aminopeptidase (rxn12640_c0)
   H2O + ala-L-glu-L <=> L-Glutamate + L-Alanine  (cytosol)
   Genes: MDA3822632.1 or MDA3822198.1 or MDA3822198.1 or MDA3822746.1

17. gamma-glutamyltranspeptidase family protein (rxn02792_c0), EC 2.3.2.2
   L-Glutamate + H+ + L-3-Cyanoalanine => gamma-Glutamyl-3-aminopropiononitrile + H2O + CO2  (cytosol)
   Genes: MDA3821278.1

18. methionyl aminopeptidase (rxn12644_c0)
   H2O + ala-L-Thr-L <=> L-Threonine + L-Alanine  (cytosol)
   Genes: MDA3822632.1 or MDA3822198.1 or MDA3822198.1 or MDA3822746.1

19. aminopeptidase (rxn12639_c0), EC 3.4.13.18
   Ala-Gln + H2O <=> L-Alanine + L-Glutamine  (cytosol)
   Genes: MDA3822632.1 or MDA3822198.1 or MDA3822198.1 or MDA3822746.1

20. aminopeptidase (rxn12633_c0), EC 3.4.13.18
   H2O + ala-L-asp-L <=> L-Alanine + L-Aspartate  (cytosol)
   Genes: MDA3822632.1 or MDA3822198.1 or MDA3822198.1 or MDA3822746.1

21. aminopeptidase (rxn12642_c0), EC 3.4.13.18
   Ala-His + H2O <=> L-Alanine + L-Histidine  (cytosol)
   Genes: MDA3822632.1 or MDA3822198.1 or MDA3822198.1 or MDA3822746.1

22. methionyl aminopeptidase (rxn12636_c0)
   met-L-ala-L + H2O + H+ <=> L-Alanine + L-Methionine  (cytosol)
   Genes: MDA3822632.1 or MDA3822198.1 or MDA3822198.1 or MDA3822746.1

23. UDP-N-acetylmuramate-alanine ligase (rxn11251_c0)
   ATP + L-Alanine + UDP-MurNAc => H2O + ADP + Phosphate + UDP-N-acetylmuramoyl-L-alanine  (cytosol)

24. L-methionine:thioredoxin-disulfide S-oxidoreductase [L-methionine (R)-S-oxide-forming] (rxn07439_c0), EC 1.8.4.14
   H2O + L-Methionine + trdox <=> L-Methionine (R)-S-oxide + trdrd  (cytosol)
   Genes: MDA3823161.1

25. O3-acetyl-L-serine:thiosulfate 2-amino-2-carboxyethyltransferase (reducing, L-cysteine-forming) (rxn05733_c0), EC 2.5.1.47, 2.5.1.49
   H2S2O3 + trdrd + O-Acetyl-L-serine => Sulfite + L-Cysteine + trdox + Acetate + H+  (cytosol)
   Genes: MDA3822926.1

26. citrate oxaloacetate-lyase (forming acetate from the pro-S carboxymethyl group of citrate) (rxn00265_c0), EC 4.1.3.6
   Citrate <=> Acetate + Oxaloacetate  (cytosol)
   Genes: MDA3822834.1 or MDA3822835.1 or MDA3822834.1

27. peptide-methionine:thioredoxin-disulfide S-oxidoreductase (rxn07438_c0), EC 1.8.4.12
   Peptide-L-methionine + H2O + trdox <=> Peptide-L-methionine (R)-S-oxide + trdrd  (cytosol)
   Genes: MDA3821303.1

28. hydrogen peroxide reductase (thioredoxin) (rxn09296_c0), EC 1.11.1.-
   H2O2 + trdrd => 2 H2O + trdox  (cytosol)
   Genes: MDA3822811.1

29. aminopeptidase (rxn12635_c0), EC 3.4.13.18
   H2O + Gly-Met <=> Glycine + L-Methionine  (cytosol)
   Genes: MDA3822632.1 or MDA3822198.1 or MDA3822198.1 or MDA3822746.1

30. Gly-Leu aminopeptidase (rxn12845_c0), EC 3.4.11.2
   Gly-Leu + H2O <=> Glycine + L-Leucine  (cytosol)
   Genes: MDA3822632.1 or MDA3822198.1 or MDA3822198.1 or MDA3822746.1

31. methionyl aminopeptidase (rxn12645_c0)
   H2O + gly-asn-L <=> Glycine + L-Asparagine  (cytosol)
   Genes: MDA3822632.1 or MDA3822198.1 or MDA3822198.1 or MDA3822746.1

32. Sulfate adenyltransferase (rxn09240_c0)
   GTP + Sulfate + H2O + ATP => GDP + APS + Phosphate + PPi + H+  (cytosol)
   Genes: MDA3821987.1 and MDA3821986.1

33. O-Succinylbenzoyl-CoA 1,4-dihydroxy-2-naphthoate-lyase (rxn02898_c0), EC 4.1.3.36
   Succinylbenzoyl-CoA => CoA + 1-4-Dihydroxy-2-naphthoate  (cytosol)
   Genes: MDA3821460.1

34. Lysophospholipase L1 (2-acylglycerophosphoethanolamine, n-C16:1) (periplasm) (rxn08807_c0), EC 3.1.1.5
   1-Acyl-sn-glycero-3-phosphoethanolamine hexadec-9-enoyl + H2O <=> Glycerophosphoethanolamine + hexadecenoate + H+  (cytosol)
   Genes: MDA3824025.1 or MDA3822438.1

35. Lysophospholipase L2 (2-acylglycerophosphoethanolamine, n-C12:0) (rxn08838_c0), EC 3.1.1.5
   2-Acyl-sn-glycero-3-phosphoethanolamine dodecanoyl + H2O <=> H+ + Glycerophosphoethanolamine + ddca  (cytosol)
   Genes: MDA3824025.1 or MDA3822438.1

36. Lysophospholipase L1 (2-acylglycerophosphoethanolamine, n-C18:1) (periplasm) (rxn08809_c0), EC 3.1.1.5
   L-2-Lysophosphatidylethanolamine + H2O <=> H+ + Glycerophosphoethanolamine + octadecenoate  (cytosol)
   Genes: MDA3824025.1 or MDA3822438.1

37. Lysophospholipase L2 (2-acylglycerophosphoethanolamine, n-C16:0) (rxn08841_c0), EC 3.1.1.5
   2-Acyl-sn-glycero-3-phosphoethanolamine (n-C16:0) + H2O <=> Palmitate + H+ + Glycerophosphoethanolamine  (cytosol)
   Genes: MDA3824025.1 or MDA3822438.1

38. Lysophospholipase L1 (2-acylglycerophosphotidate, n-C16:0) (periplasm) (rxn08799_c0), EC 3.1.1.5
   1-hexadecanoyl-sn-glycerol 3-phosphate + H2O <=> 2 H+ + Glycerol-3-phosphate + Palmitate  (cytosol)
   Genes: MDA3824025.1 or MDA3822438.1

39. Lysophospholipase L2 (2-acylglycerophosphotidate, n-C12:0) (rxn08817_c0), EC 3.1.1.5
   2-dodecanoyl-sn-glycerol 3-phosphate + H2O <=> ddca + 2 H+ + Glycerol-3-phosphate  (cytosol)
   Genes: MDA3824025.1 or MDA3822438.1

40. Lysophospholipase L1 (2-acylglycerophosphotidate, n-C12:0) (periplasm) (rxn08796_c0), EC 3.1.1.5
   1-dodecanoyl-sn-glycerol 3-phosphate + H2O <=> H+ + Glycerol-3-phosphate + ddca  (cytosol)
   Genes: MDA3824025.1 or MDA3822438.1

41. Lysophospholipase L2 (2-acylglycerophosphotidate, n-C18:1) (rxn08823_c0), EC 3.1.1.5
   2-octadec-11-enoyl-sn-glycerol 3-phosphate + H2O <=> octadecenoate + 2 H+ + Glycerol-3-phosphate  (cytosol)
   Genes: MDA3824025.1 or MDA3822438.1

42. Lysophospholipase L1 (2-acylglycerophosphotidate, n-C18:1) (periplasm) (rxn08802_c0), EC 3.1.1.5
   1-octadec-11-enoyl-sn-glycerol 3-phosphate + H2O <=> 2 H+ + Glycerol-3-phosphate + octadecenoate  (cytosol)
   Genes: MDA3824025.1 or MDA3822438.1

43. Lysophospholipase L2 (2-acylglycerophosphotidate, n-C18:0) (rxn08822_c0), EC 3.1.1.5
   2-octadecanoyl-sn-glycerol 3-phosphate + H2O <=> ocdca + 2 H+ + Glycerol-3-phosphate  (cytosol)
   Genes: MDA3824025.1 or MDA3822438.1

44. Lysophospholipase L1 (2-acylglycerophosphotidate, n-C18:0) (periplasm) (rxn08801_c0), EC 3.1.1.5
   H2O + 1-octadecanoyl-sn-glycerol 3-phosphate <=> H+ + Glycerol-3-phosphate + ocdca  (cytosol)
   Genes: MDA3824025.1 or MDA3822438.1

45. Lysophospholipase L2 (2-acylglycerophosphotidate, n-C16:1) (rxn08821_c0), EC 3.1.1.5
   2-hexadec-9-enoyl-sn-glycerol 3-phosphate + H2O <=> 2 H+ + Glycerol-3-phosphate + hexadecenoate  (cytosol)
   Genes: MDA3824025.1 or MDA3822438.1

46. glycerol-3-phosphate dehydrogenase (menaquinone-8) (rxn08557_c0), EC 1.1.99.5
   Glycerol-3-phosphate + Menaquinone 8 => Glycerone-phosphate + Menaquinol 8  (cytosol)
   Genes: MDA3821219.1

47. Glycerone phosphate phosphohydrolase (alkaline optimum) (rxn00743_c0), EC 3.1.3.1, 3.1.3.2
   H2O + Glycerone-phosphate => Glycerone + Phosphate  (cytosol)
   Genes: MDA3821247.1 or MDA3823014.1

48. Lysophospholipase L2 (2-acylglycerophosphotidate, n-C16:0) (rxn08820_c0), EC 3.1.1.5
   2-hexadecanoyl-sn-glycerol 3-phosphate + H2O <=> 2 H+ + Glycerol-3-phosphate + Palmitate  (cytosol)
   Genes: MDA3824025.1 or MDA3822438.1

49. Lysophospholipase L2 (2-acylglycerophosphotidate, n-C14:0) (rxn08818_c0), EC 3.1.1.5
   2-tetradecanoyl-sn-glycerol 3-phosphate + H2O <=> 2 H+ + Glycerol-3-phosphate + Myristic acid  (cytosol)
   Genes: MDA3824025.1 or MDA3822438.1

50. Lysophospholipase L1 (2-acylglycerophosphotidate, n-C16:1) (periplasm) (rxn08800_c0), EC 3.1.1.5
   H2O + 1-hexadec-9-enoyl-sn-glycerol 3-phosphate <=> 2 H+ + Glycerol-3-phosphate + hexadecenoate  (cytosol)
   Genes: MDA3824025.1 or MDA3822438.1

51. Lysophospholipase L1 (2-acylglycerophosphotidate, n-C14:0) (periplasm) (rxn08797_c0), EC 3.1.1.5
   H2O + 1-tetradecanoyl-sn-glycerol 3-phosphate <=> H+ + Glycerol-3-phosphate + Myristic acid  (cytosol)
   Genes: MDA3824025.1 or MDA3822438.1

52. Lysophospholipase L2 (2-acylglycerophosphoethanolamine, n-C14:0) (rxn08839_c0), EC 3.1.1.5
   2-Acyl-sn-glycero-3-phosphoethanolamine tetradecanoyl + H2O <=> Myristic acid + H+ + Glycerophosphoethanolamine  (cytosol)
   Genes: MDA3824025.1 or MDA3822438.1

53. Lysophospholipase L2 (2-acylglycerophosphoethanolamine, n-C18:1) (rxn08844_c0), EC 3.1.1.5
   2-Acyl-sn-glycero-3-phosphoethanolamine octadec-11-enoyl + H2O <=> H+ + Glycerophosphoethanolamine + octadecenoate  (cytosol)
   Genes: MDA3824025.1 or MDA3822438.1

54. Lysophospholipase L2 (2-acylglycerophosphoethanolamine, n-C18:0) (rxn08843_c0), EC 3.1.1.5
   2-Acyl-sn-glycero-3-phosphoethanolamine (n-C18:0) + H2O <=> H+ + Glycerophosphoethanolamine + ocdca  (cytosol)
   Genes: MDA3824025.1 or MDA3822438.1

55. Lysophospholipase L1 (2-acylglycerophosphoethanolamine, n-C14:0) (periplasm) (rxn08804_c0), EC 3.1.1.5
   1-Acyl-sn-glycero-3-phosphoethanolamine tetradecanoyl + H2O <=> H+ + Glycerophosphoethanolamine + Myristic acid  (cytosol)
   Genes: MDA3824025.1 or MDA3822438.1

56. Lysophospholipase L1 (2-acylglycerophosphoethanolamine, n-C12:0) (periplasm) (rxn08803_c0), EC 3.1.1.5
   1-Acyl-sn-glycero-3-phosphoethanolamine dodecanoyl + H2O <=> H+ + Glycerophosphoethanolamine + ddca  (cytosol)
   Genes: MDA3824025.1 or MDA3822438.1

57. Lysophospholipase L1 (2-acylglycerophosphoethanolamine, n-C16:0) (periplasm) (rxn08806_c0), EC 3.1.1.5
   1-Acyl-sn-glycero-3-phosphoethanolamine hexadecanoyl + H2O <=> H+ + Palmitate + Glycerophosphoethanolamine  (cytosol)
   Genes: MDA3824025.1 or MDA3822438.1

58. Lysophospholipase L1 (2-acylglycerophosphoglycerol, n-C16:0) (periplasm) (rxn08813_c0), EC 3.1.1.5
   1-Acyl-sn-glycero-3-phosphoglycerol hexadecanoyl + H2O <=> H+ + Palmitate + Glycerophosphoglycerol  (cytosol)
   Genes: MDA3824025.1 or MDA3822438.1

59. Lysophospholipase L2 (2-acylglycerophosphoglycerol, n-C16:0) (rxn08848_c0), EC 3.1.1.5
   2-Acyl-sn-glycero-3-phosphoglycerol hexadecanoyl + H2O <=> H+ + Palmitate + Glycerophosphoglycerol  (cytosol)
   Genes: MDA3824025.1 or MDA3822438.1

60. Lysophospholipase L1 (2-acylglycerophosphoglycerol, n-C16:1) (periplasm) (rxn08814_c0), EC 3.1.1.5
   1-Acyl-sn-glycero-3-phosphoglycerol hexadec-9-enoyl + H2O <=> Glycerophosphoglycerol + H+ + hexadecenoate  (cytosol)
   Genes: MDA3824025.1 or MDA3822438.1

61. Lysophospholipase L2 (2-acylglycerophosphoglycerol, n-C12:0) (rxn08845_c0), EC 3.1.1.5
   2-Acyl-sn-glycero-3-phosphoglycerol dodecanoyl + H2O <=> H+ + ddca + Glycerophosphoglycerol  (cytosol)
   Genes: MDA3824025.1 or MDA3822438.1

62. Lysophospholipase L1 (2-acylglycerophosphoglycerol, n-C12:0) (periplasm) (rxn08810_c0), EC 3.1.1.5
   1-Acyl-sn-glycero-3-phosphoglycerol dodecanoyl + H2O <=> H+ + ddca + Glycerophosphoglycerol  (cytosol)
   Genes: MDA3824025.1 or MDA3822438.1

63. Lysophospholipase L1 (2-acylglycerophosphoglycerol, n-C18:0) (periplasm) (rxn08815_c0), EC 3.1.1.5
   1-Acyl-sn-glycero-3-phosphoglycerol octadecanoyl + H2O <=> H+ + ocdca + Glycerophosphoglycerol  (cytosol)
   Genes: MDA3824025.1 or MDA3822438.1

64. Lysophospholipase L2 (2-acylglycerophosphoglycerol, n-C18:0) (rxn08850_c0), EC 3.1.1.5
   2-Acyl-sn-glycero-3-phosphoglycerol octadecanoyl + H2O <=> H+ + ocdca + Glycerophosphoglycerol  (cytosol)
   Genes: MDA3824025.1 or MDA3822438.1

65. Lysophospholipase L1 (2-acylglycerophosphoglycerol, n-C14:1) (periplasm) (rxn08812_c0), EC 3.1.1.5
   1-Acyl-sn-glycero-3-phosphoglycerol tetradec-7-enoyl + H2O <=> H+ + Glycerophosphoglycerol + tetradecenoate  (cytosol)
   Genes: MDA3824025.1 or MDA3822438.1

66. Lysophospholipase L2 (2-acylglycerophosphoglycerol, n-C14:0) (rxn08846_c0), EC 3.1.1.5
   2-Acyl-sn-glycero-3-phosphoglycerol tetradecanoyl + H2O <=> H+ + Glycerophosphoglycerol + Myristic acid  (cytosol)
   Genes: MDA3824025.1 or MDA3822438.1

67. Lysophospholipase L2 (2-acylglycerophosphoglycerol, n-C18:1) (rxn08851_c0), EC 3.1.1.5
   2-Acyl-sn-glycero-3-phosphoglycerol octadec-11-enoyl + H2O <=> H+ + Glycerophosphoglycerol + octadecenoate  (cytosol)
   Genes: MDA3824025.1 or MDA3822438.1

68. Lysophospholipase L1 (2-acylglycerophosphoglycerol, n-C14:0) (periplasm) (rxn08811_c0), EC 3.1.1.5
   1-Acyl-sn-glycero-3-phosphoglycerol tetradecanoyl + H2O <=> H+ + Glycerophosphoglycerol + Myristic acid  (cytosol)
   Genes: MDA3824025.1 or MDA3822438.1

69. Lysophospholipase L1 (2-acylglycerophosphoglycerol, n-C18:1) (periplasm) (rxn08816_c0), EC 3.1.1.5
   1-Acyl-sn-glycero-3-phosphoglycerol octadec-11-enoyl + H2O <=> H+ + Glycerophosphoglycerol + octadecenoate  (cytosol)
   Genes: MDA3824025.1 or MDA3822438.1

70. Lysophospholipase L2 (2-acylglycerophosphoglycerol, n-C16:1) (rxn08849_c0), EC 3.1.1.5
   2-Acyl-sn-glycero-3-phosphoglycerol hexadec-9-enoyl + H2O <=> H+ + Glycerophosphoglycerol + hexadecenoate  (cytosol)
   Genes: MDA3824025.1 or MDA3822438.1

71. fatty-acid--CoA ligase (hexadecenoate), peroxisomal (rxn09450_c0)
   ATP + CoA + hexadecenoate => Hexadecenoyl-CoA + PPi + AMP  (cytosol)
   Genes: MDA3822228.1 or MDA3822925.1 or MDA3821412.1

72. Lysophospholipase L2 (2-acylglycerophosphoethanolamine, n-C16:1) (rxn08842_c0), EC 3.1.1.5
   2-Acyl-sn-glycero-3-phosphoethanolamine hexadec-9-enoyl + H2O <=> H+ + Glycerophosphoethanolamine + hexadecenoate  (cytosol)
   Genes: MDA3824025.1 or MDA3822438.1

73. Lysophospholipase L1 (2-acylglycerophosphoethanolamine, n-C14:1) (periplasm) (rxn08805_c0), EC 3.1.1.5
   1-Acyl-sn-glycero-3-phosphoethanolamine tetradec-7-enoyl + H2O <=> H+ + Glycerophosphoethanolamine + tetradecenoate  (cytosol)
   Genes: MDA3824025.1 or MDA3822438.1

74. fatty-acid--CoA ligase (octadecenoate) (rxn09448_c0)
   ATP + CoA + octadecenoate => Octadecenoyl-CoA + PPi + AMP  (cytosol)
   Genes: MDA3822228.1 or MDA3822925.1 or MDA3821412.1

75. Lactose galactohydrolase (rxn00816_c0), EC 3.2.1.108, 3.2.1.23
   LACT + H2O <=> Galactose + D-Glucose  (cytosol)
   Genes: MDA3823701.1 or MDA3822768.1 or MDA3823033.1 or MDA3822141.1 or MDA3821233.1 or MDA3822884.1 or MDA3821268.1 or MDA3821312.1 or MDA3824072.1 or MDA3821142.1 or MDA3824111.1 or MDA3824063.1 or MDA3821190.1 or MDA3821489.1

76. Maltodextrin glucosidase (maltopentaose) (rxn08934_c0)
   Maltopentaose + H2O <=> Maltotetraose + D-Glucose  (cytosol)
   Genes: MDA3822001.1 or MDA3824023.1 or MDA3821205.1

77. Maltodextrin glucosidase (maltohexaose) (rxn08935_c0)
   H2O + Maltohexaose <=> D-Glucose + Maltopentaose  (cytosol)
   Genes: MDA3822001.1 or MDA3824023.1 or MDA3821205.1

78. Amylomaltase (maltohexaose) (rxn08129_c0), EC 2.4.1.25
   Maltose + Maltohexaose <=> Maltoheptaose + D-Glucose  (cytosol)
   Genes: MDA3824108.1

79. Maltodextrin phosphorylase (maltopentaose) (rxn08941_c0)
   Phosphate + Maltopentaose <=> Glucose-1-phosphate + Maltotetraose  (cytosol)
   Genes: MDA3824313.1 or MDA3822625.1 or MDA3823230.1

80. 1,4-alpha-glucan-branching enzyme (rxn05740_c0)
   Glycogen + Phosphate <=> glycogen(n-1) + Glucose-1-phosphate  (cytosol)
   Genes: MDA3824313.1 or MDA3822625.1 or MDA3823230.1

81. Maltodextrin phosphorylase (maltohexaose) (rxn08942_c0)
   Phosphate + Maltohexaose <=> Glucose-1-phosphate + Maltopentaose  (cytosol)
   Genes: MDA3824313.1 or MDA3822625.1 or MDA3823230.1

82. isotetradecanoyl-CDPdiacylglycerol-serine O-phosphatidyltransferase (rxn10228_c0), EC 2.7.8.8
   CDP-1,2-diisotetradecanoylglycerol + L-Serine => Diisotetradecanoylphosphatidylserine + CMP + 2 H+  (cytosol)
   Genes: MDA3822928.1

83. diacylglycerol kinase (n-C14:1) (rxn08296_c0), EC 2.7.1.107
   1,2-Diacyl-sn-glycerol ditetradec-7-enoyl + ATP => 1,2-ditetradec-7-enoyl-sn-glycerol 3-phosphate + ADP  (cytosol)
   Genes: MDA3823043.1

84. anteisoheptadecanoyl-Diacylglycerol kinase (rxn10254_c0), EC 2.7.1.107
   1,2-Dianteisoheptadecanoyl-sn-glycerol + ATP <=> 1,2-dianteisoheptadecanoyl-sn-glycerol 3-phosphate + ADP  (cytosol)
   Genes: MDA3823043.1

85. 5-methyl-3-hydroxy-hexanoyl-ACP hydro-lyase (rxn05386_c0), EC 4.2.1.0
   5-methyl-3-hydroxy-hexanoyl-ACP <=> 5-methyl-trans-hex-2-enoyl-ACP + H2O  (cytosol)
   Genes: MDA3822730.1 or MDA3821339.1

86. Phosphatidylserine syntase (n-C14:0) (rxn09206_c0), EC 2.7.8.8
   CDP-1,2-ditetradecanoylglycerol + L-Serine => phosphatidylserine ditetradecanoyl + CMP + 2 H+  (cytosol)
   Genes: MDA3822928.1

87. Phosphatidylserine syntase (n-C16:1) (rxn09209_c0), EC 2.7.8.8
   CDP-1,2-dihexadec-9-enoylglycerol + L-Serine => phosphatidylserine dihexadec-9-enoyl + CMP + 2 H+  (cytosol)
   Genes: MDA3822928.1

88. NADH dehydrogenase (menaquinone-8 & 0 protons) (rxn08971_c0), EC 1.6.5.3
   Menaquinone 8 + NADH + H+ => Menaquinol 8 + NAD  (cytosol)
   Genes: MDA3823234.1

89. 7-methyl-3-hydroxy-octanoyl-ACP hydro-lyase (rxn05390_c0), EC 4.2.1.0
   7-methyl-3-hydroxy-octanoyl-ACP <=> 7-methyl-trans-oct-2-enoyl-ACP + H2O  (cytosol)
   Genes: MDA3822730.1 or MDA3821339.1

90. dihydroorotic acid (menaquinone-8) (rxn08336_c0), EC 1.3.3.1
   S-Dihydroorotate + Menaquinone 8 => Orotate + Menaquinol 8  (cytosol)
   Genes: MDA3823057.1

91. anteisopentadecanoyl-CDPdiacylglycerol-serine O-phosphatidyltransferase (rxn10230_c0), EC 2.7.8.8
   CDP-1,2-dianteisopentadecanoylglycerol + L-Serine => Dianteisopentadecanoylphosphatidylserine + CMP + 2 H+  (cytosol)
   Genes: MDA3822928.1

92. NAD kinase (dTTP) (rxn10060_c0), EC 2.7.1.23
   TTP + NAD => dTDP + NADP + H+  (cytosol)
   Genes: MDA3822963.1

93. methionyl aminopeptidase (rxn12638_c0)
   gly-pro-L + H2O => L-Proline + Glycine  (cytosol)
   Genes: MDA3822632.1 or MDA3822198.1 or MDA3822198.1 or MDA3822746.1

94. FACOAL150(anteiso) (rxn05248_c0), EC 6.2.1.3
   fa4 + ATP + CoA => fa4coa + PPi + AMP  (cytosol)
   Genes: MDA3822228.1 or MDA3822925.1 or MDA3821412.1

95. anteisopentadecanoyl-1-acylglycerol-3-phosphate O-acyltransferase (rxn10218_c0), EC 2.3.1.51
   1-anteisopentadecanoyl-sn-glycerol 3-phosphate + fa4coa => CoA + H+ + 1,2-dianteisopentadecanoyl-sn-glycerol 3-phosphate  (cytosol)
   Genes: MDA3823387.1

96. anteisopentadecanoyl-Diacylglycerol kinase (rxn10257_c0), EC 2.7.1.107
   1,2-Dianteisopentadecanoyl-sn-glycerol + ATP <=> 1,2-dianteisopentadecanoyl-sn-glycerol 3-phosphate + ADP  (cytosol)
   Genes: MDA3823043.1

97. lactate oxidation (rxn08792_c0), EC 1.1.2.3
   L-Lactate + Ubiquinone-8 => Pyruvate + Ubiquinol-8  (cytosol)
   Genes: MDA3822719.1

98. UTP:pyruvate 2-O-phosphotransferase (rxn00460_c0), EC 2.7.1.40
   UTP + Pyruvate => UDP + Phosphoenolpyruvate + H+  (cytosol)
   Genes: MDA3821695.1

99. pyruvate ferredoxin oxidoreductase (rxn05938_c0), EC 1.2.7.1
   Reducedferredoxin + CO2 + Acetyl-CoA + H+ <=> Oxidizedferredoxin + CoA + Pyruvate  (cytosol)
   Genes: MDA3823069.1 or MDA3823257.1 or MDA3822326.1 or MDA3822328.1 or MDA3822325.1